1260.0 (lanl/friendlyNets): Sulfur metabolism
Organism: Finegoldia magna
4 reactions and 2 genes.
The model file names no subsystems; reactions are grouped by the subsystem or pathway that their identifiers have in BiGG, VMH, KEGG or MetaCyc, so a group may be only a fragment of its pathway.

reaction | equation | compartment | EC | gene rule | PMID
adenosine 3',5'-bisphosphate,sulfite:oxidized-thioredoxin oxidoreductase (3'-phosphoadenosine-5'-phosphosulfate -forming) | 3-phosphoadenylylsulfate + trdrd → Sulfite + Adenosine 3-5-bisphosphate + H+ + trdox | cytosol | 1.8.4.8 | QKH80360.1 or QKH79568.1 | -
Sulfite:oxygen oxidoreductase | O2 + H2O + Sulfite → H2O2 + Sulfate + H+ | cytosol | 1.8.3.1 | - | -
Trithionate thiosulfohydrolase | Sulfate + H+ + H2S2O3 → Trithionate + H2O | cytosol | 3.12.1.1 | - | -
hydrogen-sulfide:NADP+ oxidoreductase | H2S + 3 H2O + 3 NADP → 3 NADPH + 3 H+ + Sulfite | cytosol | 1.8.1.2, 1.8.2.2 | - | -